bin38_SPAdes_re-assembly_contigs.fa_assembly.RAST.mdl (vicru93/Community-scale-metabolic-modelling-in-AD): Fatty acid elongation
Organism: an organism or community that the file does not name
18 reactions and 9 genes.
The model file names no subsystems; reactions are grouped by the subsystem or pathway that their identifiers have in BiGG, VMH, KEGG or MetaCyc, so a group may be only a fragment of its pathway.

reaction | equation | compartment | EC | gene rule | PMID
(S)-3-Hydroxyhexadecanoyl-CoA:NAD+ oxidoreductase | NAD + (S)-3-Hydroxyhexadecanoyl-CoA <-> NADH + H+ + 3-Oxopalmitoyl-CoA | cytosol | 1.1.1.211, 1.1.1.35 | bin38_SPAdes_re-assembly_contigs.fa_assembly.RAST.CDS.2162 | -
myristoyl-CoA:acetylCoA C-myristoyltransferase | CoA + 3-Oxopalmitoyl-CoA -> Acetyl-CoA + Myristoyl-CoA | cytosol | 2.3.1.155, 2.3.1.16 | bin38_SPAdes_re-assembly_contigs.fa_assembly.RAST.CDS.2161 and bin38_SPAdes_re-assembly_contigs.fa_assembly.RAST.CDS.2279 and bin38_SPAdes_re-assembly_contigs.fa_assembly.RAST.CDS.2316_mRNA and bin38_SPAdes_re-assembly_contigs.fa_assembly.RAST.CDS.1845 and bin38_SPAdes_re-assembly_contigs.fa_assembly.RAST.CDS.2279_mRNA and bin38_SPAdes_re-assembly_contigs.fa_assembly.RAST.CDS.2316 | -
butanoyl-CoA:acetyl-CoA C-butanoyltransferase | Acetyl-CoA + Butyryl-CoA <-> CoA + 3-Oxohexanoyl-CoA | cytosol | 2.3.1.16, 2.3.1.9 | (bin38_SPAdes_re-assembly_contigs.fa_assembly.RAST.CDS.2161 and bin38_SPAdes_re-assembly_contigs.fa_assembly.RAST.CDS.2279 and bin38_SPAdes_re-assembly_contigs.fa_assembly.RAST.CDS.2316_mRNA and bin38_SPAdes_re-assembly_contigs.fa_assembly.RAST.CDS.1845 and bin38_SPAdes_re-assembly_contigs.fa_assembly.RAST.CDS.2279_mRNA and bin38_SPAdes_re-assembly_contigs.fa_assembly.RAST.CDS.2316) or (bin38_SPAdes_re-assembly_contigs.fa_assembly.RAST.CDS.2161 and bin38_SPAdes_re-assembly_contigs.fa_assembly.RAST.CDS.1845) | -
(S)-Hydroxyhexanoyl-CoA:NAD+ oxidoreductase | NAD + (S)-Hydroxyhexanoyl-CoA <-> NADH + H+ + 3-Oxohexanoyl-CoA | cytosol | 1.1.1.211, 1.1.1.35 | bin38_SPAdes_re-assembly_contigs.fa_assembly.RAST.CDS.2162 | -
(S)-Hydroxydecanoyl-CoA hydro-lyase | (S)-Hydroxydecanoyl-CoA <-> H2O + (2E)-Decenoyl-CoA | cytosol | 4.2.1.17, 4.2.1.74 | bin38_SPAdes_re-assembly_contigs.fa_assembly.RAST.CDS.2163 and bin38_SPAdes_re-assembly_contigs.fa_assembly.RAST.CDS.2163_mRNA | -
(S)-3-Hydroxydodecanoyl-CoA hydro-lyase | (S)-3-Hydroxydodecanoyl-CoA <-> H2O + (2E)-Dodecenoyl-CoA | cytosol | 4.2.1.17, 4.2.1.74 | bin38_SPAdes_re-assembly_contigs.fa_assembly.RAST.CDS.2163 and bin38_SPAdes_re-assembly_contigs.fa_assembly.RAST.CDS.2163_mRNA | -
(S)-3-Hydroxytetradecanoyl-CoA:NAD+ oxidoreductase | NAD + (S)-3-Hydroxytetradecanoyl-CoA <-> NADH + H+ + 3-Oxotetradecanoyl-CoA | cytosol | 1.1.1.211, 1.1.1.35 | bin38_SPAdes_re-assembly_contigs.fa_assembly.RAST.CDS.2162 | -
Lauroyl-CoA:acetyl-CoA C-acyltransferase | CoA + 3-Oxotetradecanoyl-CoA -> Acetyl-CoA + Lauroyl-CoA | cytosol | 2.3.1.16 | bin38_SPAdes_re-assembly_contigs.fa_assembly.RAST.CDS.2161 and bin38_SPAdes_re-assembly_contigs.fa_assembly.RAST.CDS.2279 and bin38_SPAdes_re-assembly_contigs.fa_assembly.RAST.CDS.2316_mRNA and bin38_SPAdes_re-assembly_contigs.fa_assembly.RAST.CDS.1845 and bin38_SPAdes_re-assembly_contigs.fa_assembly.RAST.CDS.2279_mRNA and bin38_SPAdes_re-assembly_contigs.fa_assembly.RAST.CDS.2316 | -
(S)-3-Hydroxyhexadecanoyl-CoA hydro-lyase | (S)-3-Hydroxyhexadecanoyl-CoA <-> H2O + (2E)-Hexadecenoyl-CoA | cytosol | 4.2.1.17, 4.2.1.74 | bin38_SPAdes_re-assembly_contigs.fa_assembly.RAST.CDS.2163 and bin38_SPAdes_re-assembly_contigs.fa_assembly.RAST.CDS.2163_mRNA | -
(S)-Hydroxydecanoyl-CoA:NAD+ oxidoreductase | NAD + (S)-Hydroxydecanoyl-CoA <-> NADH + H+ + 3-Oxodecanoyl-CoA | cytosol | 1.1.1.211, 1.1.1.35 | bin38_SPAdes_re-assembly_contigs.fa_assembly.RAST.CDS.2162 | -
Octanoyl-CoA:acetyl-CoA C-acyltransferase | CoA + 3-Oxodecanoyl-CoA -> Acetyl-CoA + Octanoyl-CoA | cytosol | 2.3.1.16 | bin38_SPAdes_re-assembly_contigs.fa_assembly.RAST.CDS.2161 and bin38_SPAdes_re-assembly_contigs.fa_assembly.RAST.CDS.2279 and bin38_SPAdes_re-assembly_contigs.fa_assembly.RAST.CDS.2316_mRNA and bin38_SPAdes_re-assembly_contigs.fa_assembly.RAST.CDS.1845 and bin38_SPAdes_re-assembly_contigs.fa_assembly.RAST.CDS.2279_mRNA and bin38_SPAdes_re-assembly_contigs.fa_assembly.RAST.CDS.2316 | -
(S)-Hydroxyoctanoyl-CoA hydro-lyase | (S)-Hydroxyoctanoyl-CoA <-> H2O + (2E)-Octenoyl-CoA | cytosol | 4.2.1.17, 4.2.1.74 | bin38_SPAdes_re-assembly_contigs.fa_assembly.RAST.CDS.2163 and bin38_SPAdes_re-assembly_contigs.fa_assembly.RAST.CDS.2163_mRNA | -
(S)-3-Hydroxydodecanoyl-CoA:NAD+ oxidoreductase | NAD + (S)-3-Hydroxydodecanoyl-CoA <-> NADH + H+ + 3-Oxododecanoyl-CoA | cytosol | 1.1.1.211, 1.1.1.35 | bin38_SPAdes_re-assembly_contigs.fa_assembly.RAST.CDS.2162 | -
Decanoyl-CoA:acetyl-CoA C-acyltransferase | CoA + 3-Oxododecanoyl-CoA -> Acetyl-CoA + Decanoyl-CoA | cytosol | 2.3.1.16 | bin38_SPAdes_re-assembly_contigs.fa_assembly.RAST.CDS.2161 and bin38_SPAdes_re-assembly_contigs.fa_assembly.RAST.CDS.2279 and bin38_SPAdes_re-assembly_contigs.fa_assembly.RAST.CDS.2316_mRNA and bin38_SPAdes_re-assembly_contigs.fa_assembly.RAST.CDS.1845 and bin38_SPAdes_re-assembly_contigs.fa_assembly.RAST.CDS.2279_mRNA and bin38_SPAdes_re-assembly_contigs.fa_assembly.RAST.CDS.2316 | -
(S)-3-Hydroxytetradecanoyl-CoA hydro-lyase | (S)-3-Hydroxytetradecanoyl-CoA <-> H2O + (2E)-Tetradecenoyl-CoA | cytosol | 4.2.1.17, 4.2.1.74 | bin38_SPAdes_re-assembly_contigs.fa_assembly.RAST.CDS.2163 and bin38_SPAdes_re-assembly_contigs.fa_assembly.RAST.CDS.2163_mRNA | -
(S)-Hydroxyhexanoyl-CoA hydro-lyase | (S)-Hydroxyhexanoyl-CoA <-> H2O + (2E)-Hexenoyl-CoA | cytosol | 4.2.1.-, 4.2.1.17, 4.2.1.74 | bin38_SPAdes_re-assembly_contigs.fa_assembly.RAST.CDS.2163 and bin38_SPAdes_re-assembly_contigs.fa_assembly.RAST.CDS.2163_mRNA | -
(S)-Hydroxyoctanoyl-CoA:NAD+ oxidoreductase | NAD + (S)-Hydroxyoctanoyl-CoA <-> NADH + H+ + 3-Oxooctanoyl-CoA | cytosol | 1.1.1.211, 1.1.1.35 | bin38_SPAdes_re-assembly_contigs.fa_assembly.RAST.CDS.2162 | -
Hexanoyl-CoA:acetyl-CoA C-acyltransferase | CoA + 3-Oxooctanoyl-CoA -> Acetyl-CoA + Hexanoyl-CoA | cytosol | 2.3.1.16 | bin38_SPAdes_re-assembly_contigs.fa_assembly.RAST.CDS.2161 and bin38_SPAdes_re-assembly_contigs.fa_assembly.RAST.CDS.2279 and bin38_SPAdes_re-assembly_contigs.fa_assembly.RAST.CDS.2316_mRNA and bin38_SPAdes_re-assembly_contigs.fa_assembly.RAST.CDS.1845 and bin38_SPAdes_re-assembly_contigs.fa_assembly.RAST.CDS.2279_mRNA and bin38_SPAdes_re-assembly_contigs.fa_assembly.RAST.CDS.2316 | -

Genes: bin38_SPAdes_re-assembly_contigs.fa_assembly.RAST.CDS.2162, bin38_SPAdes_re-assembly_contigs.fa_assembly.RAST.CDS.2161, bin38_SPAdes_re-assembly_contigs.fa_assembly.RAST.CDS.2279, bin38_SPAdes_re-assembly_contigs.fa_assembly.RAST.CDS.2316_mRNA, bin38_SPAdes_re-assembly_contigs.fa_assembly.RAST.CDS.1845, bin38_SPAdes_re-assembly_contigs.fa_assembly.RAST.CDS.2279_mRNA, bin38_SPAdes_re-assembly_contigs.fa_assembly.RAST.CDS.2316, bin38_SPAdes_re-assembly_contigs.fa_assembly.RAST.CDS.2163, bin38_SPAdes_re-assembly_contigs.fa_assembly.RAST.CDS.2163_mRNA